Biosynthesis of secondary metabolites - Listeria monocytogenes L312 (serotype 4b) (part 1 of 2)
KEGG pathway lmol01110
Organism: Listeria monocytogenes L312 (serotype 4b) (Prokaryotes > Bacteria > Bacilli > Listeria)
Projected from a reference pathway through KEGG orthologs, so not all of it need apply to this organism.
Class: Pathway map

## Valine/isoleucine biosynthesis, pyruvate => valine / 2-oxobutanoate => isoleucine (module M00019, complete in this genome)
(1) Pyruvate <=> (S)-2-Acetolactate. (S)-2-Acetolactate + CO2 <=> 2 Pyruvate (R00226, EC 2.2.1.6). Catalysed by acetolactate synthase I/II/III large subunit: ilvB (LMOL312_1987), alsS (LMOL312_2009); acetolactate synthase I/III small subunit: ilvN (LMOL312_1988).
(2) (S)-2-Acetolactate <=> 3-Hydroxy-3-methyl-2-oxobutanoic acid (R05071, EC 1.1.1.86). Catalysed by ketol-acid reductoisomerase: ilvC (LMOL312_1989).
(3) 3-Hydroxy-3-methyl-2-oxobutanoic acid <=> (R)-2,3-Dihydroxy-3-methylbutanoate. (R)-2,3-Dihydroxy-3-methylbutanoate + NADP+ <=> 3-Hydroxy-3-methyl-2-oxobutanoic acid + NADPH + H+ (R04440, EC 1.1.1.86). Catalysed by ketol-acid reductoisomerase: ilvC.
Alternative to steps 2-3: (S)-2-Acetolactate => (R)-2,3-Dihydroxy-3-methylbutanoate. (R)-2,3-Dihydroxy-3-methylbutanoate + NADP+ <=> (S)-2-Acetolactate + NADPH + H+ (R04439, EC 1.1.1.86). Catalysed by ketol-acid reductoisomerase: ilvC.
(4) (R)-2,3-Dihydroxy-3-methylbutanoate <=> 3-Methyl-2-oxobutanoic acid. (R)-2,3-Dihydroxy-3-methylbutanoate <=> 3-Methyl-2-oxobutanoic acid + H2O (R04441, EC 4.2.1.9). Catalysed by dihydroxy-acid dehydratase: ilvD (LMOL312_1986).
(5) 3-Methyl-2-oxobutanoic acid <=> L-Valine. L-Valine + 2-Oxoglutarate <=> 3-Methyl-2-oxobutanoic acid + L-Glutamate (R01214, EC 2.6.1.42). Catalysed by branched-chain amino acid aminotransferase: ilvE (LMOL312_0979).
(6) New starting compound: 2-Oxobutanoate <=> (S)-2-Aceto-2-hydroxybutanoate. Pyruvate + 2-Oxobutanoate <=> (S)-2-Aceto-2-hydroxybutanoate + CO2 (R08648, EC 2.2.1.6). Catalysed by acetolactate synthase I/II/III large subunit: ilvB, alsS; acetolactate synthase I/III small subunit: ilvN.
(7) (S)-2-Aceto-2-hydroxybutanoate <=> (R)-3-Hydroxy-3-methyl-2-oxopentanoate (R05069, EC 1.1.1.86). Catalysed by ketol-acid reductoisomerase: ilvC.
(8) (R)-3-Hydroxy-3-methyl-2-oxopentanoate <=> (R)-2,3-Dihydroxy-3-methylpentanoate. (R)-2,3-Dihydroxy-3-methylpentanoate + NADP+ <=> (R)-3-Hydroxy-3-methyl-2-oxopentanoate + NADPH + H+ (R05068, EC 1.1.1.86). Catalysed by ketol-acid reductoisomerase: ilvC.
(9) (R)-2,3-Dihydroxy-3-methylpentanoate <=> (S)-3-Methyl-2-oxopentanoic acid. (R)-2,3-Dihydroxy-3-methylpentanoate <=> (S)-3-Methyl-2-oxopentanoic acid + H2O (R05070, EC 4.2.1.9). Catalysed by dihydroxy-acid dehydratase: ilvD.
(10) (S)-3-Methyl-2-oxopentanoic acid <=> L-Isoleucine. L-Isoleucine + 2-Oxoglutarate <=> (S)-3-Methyl-2-oxopentanoic acid + L-Glutamate (R02199, EC 2.6.1.42). Catalysed by branched-chain amino acid aminotransferase: ilvE.

## Histidine biosynthesis, PRPP => histidine (module M00026, complete in this genome)
(1) 5-Phospho-alpha-D-ribose 1-diphosphate <=> 1-(5-Phospho-D-ribosyl)-ATP. 1-(5-Phospho-D-ribosyl)-ATP + Diphosphate <=> ATP + 5-Phospho-alpha-D-ribose 1-diphosphate (R01071, EC 2.4.2.17). Catalysed by ATP phosphoribosyltransferase: hisG (LMOL312_0576); ATP phosphoribosyltransferase regulatory subunit: hisZ (LMOL312_0577).
(2) 1-(5-Phospho-D-ribosyl)-ATP <=> Phosphoribosyl-AMP. 1-(5-Phospho-D-ribosyl)-ATP + H2O <=> Phosphoribosyl-AMP + Diphosphate (R04035, EC 3.6.1.31). Catalysed by phosphoribosyl-ATP pyrophosphohydrolase: hisE (LMOL312_0569).
(3) Phosphoribosyl-AMP <=> 5-(5-Phospho-D-ribosylaminoformimino)-1-(5-phosphoribosyl)-imidazole-4-carboxamide. Phosphoribosyl-AMP + H2O <=> 5-(5-Phospho-D-ribosylaminoformimino)-1-(5-phosphoribosyl)-imidazole-4-carboxamide (R04037, EC 3.5.4.19). Catalysed by phosphoribosyl-AMP cyclohydrolase: hisI (LMOL312_0570).
(4) 5-(5-Phospho-D-ribosylaminoformimino)-1-(5-phosphoribosyl)-imidazole-4-carboxamide <=> N-(5'-Phospho-D-1'-ribulosylformimino)-5-amino-1-(5''-phospho-D-ribosyl)-4-imidazolecarboxamide (R04640, EC 5.3.1.16). Catalysed by phosphoribosylformimino-5-aminoimidazole carboxamide ribotide isomerase: hisA (LMOL312_0572).
(5) N-(5'-Phospho-D-1'-ribulosylformimino)-5-amino-1-(5''-phospho-D-ribosyl)-4-imidazolecarboxamide <=> D-erythro-1-(Imidazol-4-yl)glycerol 3-phosphate. N-(5'-Phospho-D-1'-ribulosylformimino)-5-amino-1-(5''-phospho-D-ribosyl)-4-imidazolecarboxamide + L-Glutamine <=> D-erythro-1-(Imidazol-4-yl)glycerol 3-phosphate + 1-(5'-Phosphoribosyl)-5-amino-4-imidazolecarboxamide + L-Glutamate (R04558, EC 4.3.2.10). Catalysed by imidazole glycerol-phosphate synthase subunit HisF: hisF (LMOL312_0571); imidazole glycerol-phosphate synthase subunit HisH: hisH (LMOL312_0573).
(6) D-erythro-1-(Imidazol-4-yl)glycerol 3-phosphate <=> 3-(Imidazol-4-yl)-2-oxopropyl phosphate. D-erythro-1-(Imidazol-4-yl)glycerol 3-phosphate <=> 3-(Imidazol-4-yl)-2-oxopropyl phosphate + H2O (R03457, EC 4.2.1.19). Catalysed by imidazoleglycerol-phosphate dehydratase: hisB (LMOL312_0574).
(7) 3-(Imidazol-4-yl)-2-oxopropyl phosphate <=> L-Histidinol phosphate. L-Histidinol phosphate + 2-Oxoglutarate <=> 3-(Imidazol-4-yl)-2-oxopropyl phosphate + L-Glutamate (R03243, EC 2.6.1.9). Catalysed by histidinol-phosphate aminotransferase: hisC (LMOL312_1935).
(8) L-Histidinol phosphate <=> L-Histidinol. L-Histidinol phosphate + H2O <=> L-Histidinol + Orthophosphate (R03013, EC 3.1.3.15). Catalysed by histidinol-phosphatase (PHP family): hisJ (LMOL312_0578).
(9) L-Histidinol <=> L-Histidinal. L-Histidinol + NAD+ <=> L-Histidinal + NADH + H+ (R03012, EC 1.1.1.23). Catalysed by histidinol dehydrogenase: hisD (LMOL312_0575).
(10) L-Histidinal <=> L-Histidine. L-Histidinal + H2O + NAD+ <=> L-Histidine + NADH + H+ (R01163, EC 1.1.1.23). Catalysed by histidinol dehydrogenase: hisD.

## Menaquinone biosynthesis, chorismate (+ polyprenyl-PP) => menaquinol (module M00116, complete in this genome)
(1) Chorismate <=> Isochorismate (R01717, EC 5.4.4.2). Catalysed by menaquinone-specific isochorismate synthase: menF (LMOL312_1683).
(2) Isochorismate <=> 2-Succinyl-5-enolpyruvyl-6-hydroxy-3-cyclohexene-1-carboxylate. Isochorismate + 2-Oxoglutarate <=> 2-Succinyl-5-enolpyruvyl-6-hydroxy-3-cyclohexene-1-carboxylate + CO2 (R08165, EC 2.2.1.9). Catalysed by 2-succinyl-5-enolpyruvyl-6-hydroxy-3-cyclohexene-1-carboxylate synthase: menD (LMOL312_1682).
(3) 2-Succinyl-5-enolpyruvyl-6-hydroxy-3-cyclohexene-1-carboxylate <=> (1R,6R)-6-Hydroxy-2-succinylcyclohexa-2,4-diene-1-carboxylate. 2-Succinyl-5-enolpyruvyl-6-hydroxy-3-cyclohexene-1-carboxylate <=> (1R,6R)-6-Hydroxy-2-succinylcyclohexa-2,4-diene-1-carboxylate + Pyruvate (R08166, EC 4.2.99.20). Catalysed by 2-succinyl-6-hydroxy-2,4-cyclohexadiene-1-carboxylate synthase: LMOL312_1681.
(4) (1R,6R)-6-Hydroxy-2-succinylcyclohexa-2,4-diene-1-carboxylate <=> 2-Succinylbenzoate. 2-Succinylbenzoate + H2O <=> (1R,6R)-6-Hydroxy-2-succinylcyclohexa-2,4-diene-1-carboxylate (R04031, EC 4.2.1.113). Catalysed by o-succinylbenzoate synthase: menC (LMOL312_2480).
(5) 2-Succinylbenzoate <=> 2-Succinylbenzoyl-CoA. ATP + 2-Succinylbenzoate + CoA <=> AMP + Diphosphate + 2-Succinylbenzoyl-CoA (R04030, EC 6.2.1.26). Catalysed by o-succinylbenzoate---CoA ligase: menE (LMOL312_1679).
(6) 2-Succinylbenzoyl-CoA <=> 1,4-Dihydroxy-2-naphthoyl-CoA. 2-Succinylbenzoyl-CoA <=> 1,4-Dihydroxy-2-naphthoyl-CoA + H2O (R07263, EC 4.1.3.36). Catalysed by naphthoate synthase: menB (LMOL312_1680).
(7) 1,4-Dihydroxy-2-naphthoyl-CoA <=> 1,4-Dihydroxy-2-naphthoate. 1,4-Dihydroxy-2-naphthoyl-CoA + H2O <=> 1,4-Dihydroxy-2-naphthoate + CoA (R07262, EC 3.1.2.28). Catalysed by 1,4-dihydroxy-2-naphthoyl-CoA hydrolase: LMOL312_2347.
(8) 1,4-Dihydroxy-2-naphthoate + all-trans-Polyprenyl diphosphate <=> Demethylmenaquinol. all-trans-Polyprenyl diphosphate + 1,4-Dihydroxy-2-naphthoate <=> Demethylmenaquinol + Diphosphate + CO2 (R10757, EC 2.5.1.74). Catalysed by 1,4-dihydroxy-2-naphthoate polyprenyltransferase: menA (LMOL312_1684).
(9) Demethylmenaquinol <=> Menaquinol. Demethylmenaquinol + S-Adenosyl-L-methionine <=> Menaquinol + S-Adenosyl-L-homocysteine (R09736, EC 2.1.1.163). Catalysed by demethylmenaquinone methyltransferase / 2-methoxy-6-polyprenyl-1,4-benzoquinol methylase: menH (LMOL312_1941).

## C5 isoprenoid biosynthesis, non-mevalonate pathway (module M00096, complete in this genome)
(1) D-Glyceraldehyde 3-phosphate + Pyruvate <=> 1-Deoxy-D-xylulose 5-phosphate. Pyruvate + D-Glyceraldehyde 3-phosphate <=> 1-Deoxy-D-xylulose 5-phosphate + CO2 (R05636, EC 2.2.1.7). Catalysed by 1-deoxy-D-xylulose-5-phosphate synthase: dxs (LMOL312_1361).
(2) 1-Deoxy-D-xylulose 5-phosphate <=> 2-C-Methyl-D-erythritol 4-phosphate. 2-C-Methyl-D-erythritol 4-phosphate + NADP+ <=> 1-Deoxy-D-xylulose 5-phosphate + NADPH + H+ (R05688, EC 1.1.1.267). Catalysed by 1-deoxy-D-xylulose-5-phosphate reductoisomerase: dxr (LMOL312_1313).
(3) 2-C-Methyl-D-erythritol 4-phosphate <=> 4-(Cytidine 5'-diphospho)-2-C-methyl-D-erythritol. 2-C-Methyl-D-erythritol 4-phosphate + CTP <=> 4-(Cytidine 5'-diphospho)-2-C-methyl-D-erythritol + Diphosphate (R05633, EC 2.7.7.60). Catalysed by 2-C-methyl-D-erythritol 4-phosphate cytidylyltransferase: ispD (LMOL312_0233).
(4) 4-(Cytidine 5'-diphospho)-2-C-methyl-D-erythritol <=> 2-Phospho-4-(cytidine 5'-diphospho)-2-C-methyl-D-erythritol. 4-(Cytidine 5'-diphospho)-2-C-methyl-D-erythritol + ATP <=> 2-Phospho-4-(cytidine 5'-diphospho)-2-C-methyl-D-erythritol + ADP (R05634, EC 2.7.1.148). Catalysed by 4-diphosphocytidyl-2-C-methyl-D-erythritol kinase: ispE (LMOL312_0188).
(5) 2-Phospho-4-(cytidine 5'-diphospho)-2-C-methyl-D-erythritol <=> 2-C-Methyl-D-erythritol 2,4-cyclodiphosphate. 2-Phospho-4-(cytidine 5'-diphospho)-2-C-methyl-D-erythritol <=> 2-C-Methyl-D-erythritol 2,4-cyclodiphosphate + CMP (R05637, EC 4.6.1.12). Catalysed by 2-C-methyl-D-erythritol 2,4-cyclodiphosphate synthase: ispF (LMOL312_0234).
(6) 2-C-Methyl-D-erythritol 2,4-cyclodiphosphate <=> 1-Hydroxy-2-methyl-2-butenyl 4-diphosphate. 2-C-Methyl-D-erythritol 2,4-cyclodiphosphate + 2 Reduced ferredoxin <=> 1-Hydroxy-2-methyl-2-butenyl 4-diphosphate + H2O + 2 Oxidized ferredoxin (R08689, EC 1.17.7.1). Catalysed by (E)-4-hydroxy-3-methylbut-2-enyl-diphosphate synthase: ispG (LMOL312_1439). Alternatively: 1-Hydroxy-2-methyl-2-butenyl 4-diphosphate + H2O + Oxidized flavodoxin <=> 2-C-Methyl-D-erythritol 2,4-cyclodiphosphate + Reduced flavodoxin (R10859, EC 1.17.7.3). Catalysed by (E)-4-hydroxy-3-methylbut-2-enyl-diphosphate synthase: ispG.
(7) 1-Hydroxy-2-methyl-2-butenyl 4-diphosphate <=> Isopentenyl diphosphate. 1-Hydroxy-2-methyl-2-butenyl 4-diphosphate + 2 Reduced ferredoxin + 2 H+ <=> Isopentenyl diphosphate + 2 Oxidized ferredoxin + H2O (R05884, EC 1.17.7.4). Catalysed by 4-hydroxy-3-methylbut-2-en-1-yl diphosphate reductase: ispH (LMOL312_1449).
(8) Isopentenyl diphosphate <=> Dimethylallyl diphosphate (R01123, EC 5.3.3.2). Catalysed by isopentenyl-diphosphate Delta-isomerase: fni (LMOL312_1380).

## Shikimate pathway, phosphoenolpyruvate + erythrose-4P => chorismate (module M00022, complete in this genome)
(1) Phosphoenolpyruvate + D-Erythrose 4-phosphate <=> 2-Dehydro-3-deoxy-D-arabino-heptonate 7-phosphate. Phosphoenolpyruvate + D-Erythrose 4-phosphate + H2O <=> 2-Dehydro-3-deoxy-D-arabino-heptonate 7-phosphate + Orthophosphate (R01826, EC 2.5.1.54). Catalysed by 3-deoxy-7-phosphoheptulonate synthase / chorismate mutase: LMOL312_1601.
(2) 2-Dehydro-3-deoxy-D-arabino-heptonate 7-phosphate <=> 3-Dehydroquinate. 2-Dehydro-3-deoxy-D-arabino-heptonate 7-phosphate <=> 3-Dehydroquinate + Orthophosphate (R03083, EC 4.2.3.4). Catalysed by 3-dehydroquinate synthase: aroB (LMOL312_1937).
(3) 3-Dehydroquinate <=> 3-Dehydroshikimate. 3-Dehydroquinate <=> 3-Dehydroshikimate + H2O (R03084, EC 4.2.1.10). Catalysed by 3-dehydroquinate dehydratase I: aroD (LMOL312_0496).
(4) 3-Dehydroshikimate <=> Shikimate. Shikimate + NADP+ <=> 3-Dehydroshikimate + NADPH + H+ (R02413, EC 1.1.1.25). Catalysed by shikimate dehydrogenase: aroE-2 (LMOL312_1488).
(5) Shikimate <=> Shikimate 3-phosphate. ATP + Shikimate <=> ADP + Shikimate 3-phosphate (R02412, EC 2.7.1.71). Catalysed by shikimate kinase: aroK (LMOL312_1756).
(6) Shikimate 3-phosphate <=> 5-O-(1-Carboxyvinyl)-3-phosphoshikimate. Phosphoenolpyruvate + Shikimate 3-phosphate <=> Orthophosphate + 5-O-(1-Carboxyvinyl)-3-phosphoshikimate (R03460, EC 2.5.1.19). Catalysed by 3-phosphoshikimate 1-carboxyvinyltransferase: aroA (LMOL312_1933).
(7) 5-O-(1-Carboxyvinyl)-3-phosphoshikimate <=> Chorismate. 5-O-(1-Carboxyvinyl)-3-phosphoshikimate <=> Chorismate + Orthophosphate (R01714, EC 4.2.3.5). Catalysed by chorismate synthase: aroC (LMOL312_1938).

## Tryptophan biosynthesis, chorismate => tryptophan (module M00023, complete in this genome)
(1) Chorismate <=> Anthranilate. Chorismate + Ammonia <=> Anthranilate + Pyruvate + H2O (R00985, EC 4.1.3.27). Catalysed by anthranilate synthase component I: trpE (LMOL312_1635); anthranilate synthase component II: trpG (LMOL312_1634). Alternatively: Chorismate + L-Glutamine <=> Anthranilate + Pyruvate + L-Glutamate (R00986, EC 4.1.3.27). Catalysed by anthranilate synthase component I: trpE; anthranilate synthase component II: trpG.
(2) Anthranilate <=> N-(5-Phospho-D-ribosyl)anthranilate. N-(5-Phospho-D-ribosyl)anthranilate + Diphosphate <=> Anthranilate + 5-Phospho-alpha-D-ribose 1-diphosphate (R01073, EC 2.4.2.18). Catalysed by anthranilate phosphoribosyltransferase: trpD (LMOL312_1633).
(3) N-(5-Phospho-D-ribosyl)anthranilate <=> 1-(2-Carboxyphenylamino)-1-deoxy-D-ribulose 5-phosphate (R03509, EC 5.3.1.24). Catalysed by phosphoribosylanthranilate isomerase: trpF (LMOL312_1631).
(4) 1-(2-Carboxyphenylamino)-1-deoxy-D-ribulose 5-phosphate <=> Indoleglycerol phosphate. 1-(2-Carboxyphenylamino)-1-deoxy-D-ribulose 5-phosphate <=> Indoleglycerol phosphate + CO2 + H2O (R03508, EC 4.1.1.48). Catalysed by indole-3-glycerol phosphate synthase: trpC (LMOL312_1632).
(5) Indoleglycerol phosphate <=> L-Tryptophan. L-Serine + Indoleglycerol phosphate <=> L-Tryptophan + D-Glyceraldehyde 3-phosphate + H2O (R02722, EC 4.2.1.20). Catalysed by tryptophan synthase alpha chain: trpA (LMOL312_1629); tryptophan synthase beta chain: trpB (LMOL312_1630).

## Threonine biosynthesis, aspartate => homoserine => threonine (module M00018, complete in this genome)
(1) L-Aspartate <=> 4-Phospho-L-aspartate. ATP + L-Aspartate <=> ADP + 4-Phospho-L-aspartate (R00480, EC 2.7.2.4). Catalysed by aspartate kinase: LMOL312_1222, dapG (LMOL312_1434), LMOL312_2335.
(2) 4-Phospho-L-aspartate <=> L-Aspartate 4-semialdehyde. L-Aspartate 4-semialdehyde + Orthophosphate + NADP+ <=> 4-Phospho-L-aspartate + NADPH + H+ (R02291, EC 1.2.1.11). Catalysed by aspartate-semialdehyde dehydrogenase: asd (LMOL312_1435).
(3) L-Aspartate 4-semialdehyde <=> L-Homoserine. L-Homoserine + NAD+ <=> L-Aspartate 4-semialdehyde + NADH + H+ (R01773, EC 1.1.1.3). Catalysed by homoserine dehydrogenase: hom (LMOL312_2507). Alternatively: L-Homoserine + NADP+ <=> L-Aspartate 4-semialdehyde + NADPH + H+ (R01775, EC 1.1.1.3). Catalysed by homoserine dehydrogenase: hom.
(4) L-Homoserine <=> O-Phospho-L-homoserine. ATP + L-Homoserine <=> ADP + O-Phospho-L-homoserine (R01771, EC 2.7.1.39). Catalysed by homoserine kinase: thrB (LMOL312_2505).
(5) O-Phospho-L-homoserine <=> L-Threonine. O-Phospho-L-homoserine + H2O <=> L-Threonine + Orthophosphate (R01466, EC 4.2.3.1). Catalysed by threonine synthase: thrC (LMOL312_2506).

## Pantothenate biosynthesis, valine/L-aspartate => pantothenate (module M00119, complete in this genome)
(1) L-Valine <=> 3-Methyl-2-oxobutanoic acid. Reaction R01214 (ilvE), as in step 5 of module M00019.
(2) 3-Methyl-2-oxobutanoic acid <=> 2-Dehydropantoate. 5,10-Methylenetetrahydrofolate + 3-Methyl-2-oxobutanoic acid + H2O <=> Tetrahydrofolate + 2-Dehydropantoate (R01226, EC 2.1.2.11). Catalysed by 3-methyl-2-oxobutanoate hydroxymethyltransferase: panB (LMOL312_1912).
(3) 2-Dehydropantoate <=> (R)-Pantoate. (R)-Pantoate + NADP+ <=> 2-Dehydropantoate + NADPH + H+ (R02472, EC 1.1.1.169). Catalysed by 2-dehydropantoate 2-reductase: panE (LMOL312_2058).
(4) New starting compound: L-Aspartate <=> beta-Alanine. L-Aspartate <=> beta-Alanine + CO2 (R00489, EC 4.1.1.11, 4.1.1.15). Catalysed by aspartate 1-decarboxylase: panD (LMOL312_1910); glutamate decarboxylase: gadG (LMOL312_2324), gadB (LMOL312_2393).
(5) (R)-Pantoate + beta-Alanine <=> Pantothenate. ATP + (R)-Pantoate + beta-Alanine <=> AMP + Diphosphate + Pantothenate (R02473, EC 6.3.2.1). Catalysed by pantoate--beta-alanine ligase: panC (LMOL312_1911).

## Leucine biosynthesis, 2-oxoisovalerate => 2-oxoisocaproate (module M00432, complete in this genome)
(1) 3-Methyl-2-oxobutanoic acid + Acetyl-CoA <=> alpha-Isopropylmalate. alpha-Isopropylmalate + CoA <=> Acetyl-CoA + 3-Methyl-2-oxobutanoic acid + H2O (R01213, EC 2.3.3.13). Catalysed by 2-isopropylmalate synthase: leuA (LMOL312_1990).
(2) alpha-Isopropylmalate <=> (2R,3S)-3-Isopropylmalate. alpha-Isopropylmalate <=> 2-Isopropylmaleate + H2O (R03968, EC 4.2.1.33). Catalysed by 3-isopropylmalate/(R)-2-methylmalate dehydratase large subunit: leuC (LMOL312_1992); 3-isopropylmalate/(R)-2-methylmalate dehydratase small subunit: leuD (LMOL312_1993). Then: (2R,3S)-3-Isopropylmalate <=> 2-Isopropylmaleate + H2O (R04001, EC 4.2.1.33). Catalysed by 3-isopropylmalate/(R)-2-methylmalate dehydratase large subunit: leuC; 3-isopropylmalate/(R)-2-methylmalate dehydratase small subunit: leuD.
(3) (2R,3S)-3-Isopropylmalate => 4-Methyl-2-oxopentanoate. (2R,3S)-3-Isopropylmalate + NAD+ <=> (2S)-2-Isopropyl-3-oxosuccinate + NADH + H+ (R04426, EC 1.1.1.85). Catalysed by 3-isopropylmalate dehydrogenase: leuB (LMOL312_1991). Then: 4-Methyl-2-oxopentanoate + CO2 <=> (2S)-2-Isopropyl-3-oxosuccinate (R01652). Non-enzymatic.

## C10-C20 isoprenoid biosynthesis, bacteria (module M00364, complete in this genome)
(1) Dimethylallyl diphosphate + Isopentenyl diphosphate <=> Geranyl diphosphate. Dimethylallyl diphosphate + Isopentenyl diphosphate <=> Diphosphate + Geranyl diphosphate (R01658, EC 2.5.1.1). Catalysed by geranylgeranyl diphosphate synthase, type II: LMOL312_1359.
(2) Geranyl diphosphate + Isopentenyl diphosphate <=> trans,trans-Farnesyl diphosphate. Geranyl diphosphate + Isopentenyl diphosphate <=> Diphosphate + trans,trans-Farnesyl diphosphate (R02003, EC 2.5.1.10). Catalysed by geranylgeranyl diphosphate synthase, type II: LMOL312_1359.
(3) trans,trans-Farnesyl diphosphate + Isopentenyl diphosphate <=> Geranylgeranyl diphosphate. trans,trans-Farnesyl diphosphate + Isopentenyl diphosphate <=> Diphosphate + Geranylgeranyl diphosphate (R02061, EC 2.5.1.29). Catalysed by geranylgeranyl diphosphate synthase, type II: LMOL312_1359.

## Cysteine biosynthesis, serine => cysteine (module M00021, complete in this genome)
(1) L-Serine <=> O-Acetyl-L-serine. L-Serine + Acetyl-CoA <=> O-Acetyl-L-serine + CoA (R00586, EC 2.3.1.30). Catalysed by serine O-acetyltransferase: cysE (LMOL312_0236).
(2) O-Acetyl-L-serine + Hydrogen sulfide <=> L-Cysteine. O-Acetyl-L-serine + Hydrogen sulfide <=> L-Cysteine + Acetate (R00897, EC 2.5.1.47). Catalysed by cysteine synthase: cysK (LMOL312_0220).

## Heme biosynthesis, plants and bacteria, glutamate => heme (module M00121, partly present)
(1) L-Glutamate <=> L-Glutamyl-tRNA(Glu). Reaction R05578. No gene is listed for this step.
(2) L-Glutamyl-tRNA(Glu) <=> (S)-4-Amino-5-oxopentanoate. L-Glutamyl-tRNA(Glu) + NADPH + H+ <=> (S)-4-Amino-5-oxopentanoate + tRNA(Glu) + NADP+ (R04109, EC 1.2.1.70). Catalysed by glutamyl-tRNA reductase: hemA (LMOL312_1557).
(3) (S)-4-Amino-5-oxopentanoate <=> 5-Aminolevulinate. 5-Aminolevulinate <=> (S)-4-Amino-5-oxopentanoate (R02272, EC 5.4.3.8). Catalysed by glutamate-1-semialdehyde 2,1-aminomutase: hemL (LMOL312_1553), gsaB (LMOL312_1692).
(4) 5-Aminolevulinate <=> Porphobilinogen. 2 5-Aminolevulinate <=> Porphobilinogen + 2 H2O (R00036, EC 4.2.1.24). Catalysed by porphobilinogen synthase: hemB (LMOL312_1554).
(5) Porphobilinogen <=> Hydroxymethylbilane. 4 Porphobilinogen + H2O <=> Hydroxymethylbilane + 4 Ammonia (R00084, EC 2.5.1.61). Catalysed by hydroxymethylbilane synthase: hemC (LMOL312_1556).
(6) Hydroxymethylbilane <=> Uroporphyrinogen III. Hydroxymethylbilane <=> Uroporphyrinogen III + H2O (R03165, EC 4.2.1.75). Catalysed by uroporphyrinogen-III synthase: hemD (LMOL312_1555); uroporphyrinogen III methyltransferase / synthase: cobA (LMOL312_1188).
(7) Uroporphyrinogen III <=> Coproporphyrinogen III. Uroporphyrinogen III <=> Coproporphyrinogen III + 4 CO2 (R03197, EC 4.1.1.37). Catalysed by uroporphyrinogen decarboxylase: hemE (LMOL312_2231).
(8) Coproporphyrinogen III <=> Protoporphyrinogen IX. Coproporphyrinogen III + 2 S-Adenosyl-L-methionine <=> Protoporphyrinogen IX + 2 CO2 + 2 L-Methionine + 2 5'-Deoxyadenosine (R06895, EC 1.3.98.3). Catalysed by oxygen-independent coproporphyrinogen III oxidase: hemN (LMOL312_1474).
(9) Protoporphyrinogen IX <=> Protoporphyrin. Protoporphyrinogen IX + 3 Oxygen <=> Protoporphyrin + 3 Hydrogen peroxide (R03222, EC 1.3.3.4). Catalysed by protoporphyrinogen/coproporphyrinogen III oxidase: hemG (LMOL312_0884).
(10) Protoporphyrin <=> Heme. Protoporphyrin + Fe2+ <=> Heme + 2 H+ (R00310, EC 4.98.1.1). Catalysed by protoporphyrin/coproporphyrin ferrochelatase: hemH (LMOL312_2230).

## Lysine biosynthesis, DAP aminotransferase pathway, aspartate => lysine (module M00527, partly present)
(1) L-Aspartate <=> 4-Phospho-L-aspartate. Reaction R00480 (LMOL312_1222, dapG, LMOL312_2335), as in step 1 of module M00018.
(2) 4-Phospho-L-aspartate <=> L-Aspartate 4-semialdehyde. Reaction R02291 (asd), as in step 2 of module M00018.
(3) L-Aspartate 4-semialdehyde <=> (2S,4S)-4-Hydroxy-2,3,4,5-tetrahydrodipicolinate. L-Aspartate 4-semialdehyde + Pyruvate <=> (2S,4S)-4-Hydroxy-2,3,4,5-tetrahydrodipicolinate + H2O (R10147, EC 4.3.3.7). Catalysed by 4-hydroxy-tetrahydrodipicolinate synthase: dapA (LMOL312_1433).
(4) (2S,4S)-4-Hydroxy-2,3,4,5-tetrahydrodipicolinate <=> 2,3,4,5-Tetrahydrodipicolinate. 2,3,4,5-Tetrahydrodipicolinate + NAD+ + H2O <=> (2S,4S)-4-Hydroxy-2,3,4,5-tetrahydrodipicolinate + NADH + H+ (R04198, EC 1.17.1.8). Catalysed by 4-hydroxy-tetrahydrodipicolinate reductase: dapB (LMOL312_1917). Alternatively: 2,3,4,5-Tetrahydrodipicolinate + NADP+ + H2O <=> (2S,4S)-4-Hydroxy-2,3,4,5-tetrahydrodipicolinate + NADPH + H+ (R04199, EC 1.17.1.8). Catalysed by 4-hydroxy-tetrahydrodipicolinate reductase: dapB.
(5) 2,3,4,5-Tetrahydrodipicolinate <=> LL-2,6-Diaminoheptanedioate. Reaction R07613. No gene is listed for this step.
(6) LL-2,6-Diaminoheptanedioate <=> meso-2,6-Diaminoheptanedioate (R02735, EC 5.1.1.7). Catalysed by diaminopimelate epimerase: dapF (LMOL312_2021).
(7) meso-2,6-Diaminoheptanedioate <=> L-Lysine. meso-2,6-Diaminoheptanedioate <=> L-Lysine + CO2 (R00451, EC 4.1.1.20). Catalysed by diaminopimelate decarboxylase: lysA (LMOL312_1962).

## Siroheme biosynthesis, glutamyl-tRNA => siroheme (module M00846, partly present)
(1) L-Glutamyl-tRNA(Glu) <=> (S)-4-Amino-5-oxopentanoate. Reaction R04109 (hemA), as in step 2 of module M00121.
(2) (S)-4-Amino-5-oxopentanoate <=> 5-Aminolevulinate. Reaction R02272 (hemL, gsaB), as in step 3 of module M00121.
(3) 5-Aminolevulinate <=> Porphobilinogen. Reaction R00036 (hemB), as in step 4 of module M00121.
(4) Porphobilinogen <=> Hydroxymethylbilane. Reaction R00084 (hemC), as in step 5 of module M00121.
(5) Hydroxymethylbilane <=> Uroporphyrinogen III. Reaction R03165 (hemD, cobA), as in step 6 of module M00121.
(6) Uroporphyrinogen III <=> Precorrin 2. 2 S-Adenosyl-L-methionine + Uroporphyrinogen III <=> 2 S-Adenosyl-L-homocysteine + Precorrin 2 (R03194, EC 2.1.1.107). Catalysed by uroporphyrinogen III methyltransferase / synthase: cobA.
(7) Precorrin 2 <=> Sirohydrochlorin. Precorrin 2 + NAD+ <=> Sirohydrochlorin + NADH + H+ (R03947, EC 1.3.1.76). Catalysed by precorrin-2 dehydrogenase: LMOL312_1128.
(8) Sirohydrochlorin <=> Siroheme. Reaction R02864. No gene is listed for this step.

## C5 isoprenoid biosynthesis, mevalonate pathway (module M00095, partly present)
(1) Acetyl-CoA <=> Acetoacetyl-CoA. 2 Acetyl-CoA <=> CoA + Acetoacetyl-CoA (R00238, EC 2.3.1.9). Catalysed by acetyl-CoA C-acetyltransferase: LMOL312_1412.
(2) Acetoacetyl-CoA + Acetyl-CoA <=> (S)-3-Hydroxy-3-methylglutaryl-CoA. (S)-3-Hydroxy-3-methylglutaryl-CoA + CoA <=> Acetyl-CoA + H2O + Acetoacetyl-CoA (R01978, EC 2.3.3.10). Catalysed by hydroxymethylglutaryl-CoA synthase: mvaS (LMOL312_1413).
(3) (S)-3-Hydroxy-3-methylglutaryl-CoA <=> (R)-Mevalonate. Reaction R02082. No gene is listed for this step.
(4) (R)-Mevalonate <=> (R)-5-Phosphomevalonate. ATP + (R)-Mevalonate <=> ADP + (R)-5-Phosphomevalonate (R02245, EC 2.7.1.36). Catalysed by mevalonate kinase: mvk (LMOL312_0011).
(5) (R)-5-Phosphomevalonate <=> (R)-5-Diphosphomevalonate. ATP + (R)-5-Phosphomevalonate <=> ADP + (R)-5-Diphosphomevalonate (R03245, EC 2.7.4.2). Catalysed by phosphomevalonate kinase: LMOL312_0012.
(6) (R)-5-Diphosphomevalonate <=> Isopentenyl diphosphate. Reaction R01121. No gene is listed for this step.
(7) Isopentenyl diphosphate <=> Dimethylallyl diphosphate. Reaction R01123 (fni), as in step 8 of module M00096.

## Ornithine-ammonia cycle (module M00978, partly present)
(1) Ammonia <=> L-Glutamine. ATP + L-Glutamate + Ammonia <=> ADP + Orthophosphate + L-Glutamine (R00253, EC 6.3.1.2). Catalysed by glutamine synthetase: glnA (LMOL312_1296).
(2) L-Glutamine <=> Carbamoyl phosphate. 2 ATP + L-Glutamine + HCO3- + H2O <=> 2 ADP + Orthophosphate + L-Glutamate + Carbamoyl phosphate (R00575, EC 6.3.5.5). Catalysed by carbamoyl-phosphate synthase large subunit: carB (LMOL312_1844); carbamoyl-phosphate synthase small subunit: carA (LMOL312_1845).
(3) Carbamoyl phosphate <=> L-Citrulline. Carbamoyl phosphate + L-Ornithine <=> Orthophosphate + L-Citrulline (R01398, EC 2.1.3.3). Catalysed by ornithine carbamoyltransferase: argF (LMOL312_1587).
(4) L-Citrulline <=> N-(L-Arginino)succinate. ATP + L-Citrulline + L-Aspartate <=> AMP + Diphosphate + N-(L-Arginino)succinate (R01954, EC 6.3.4.5). Catalysed by argininosuccinate synthase: argG (LMOL312_2104).
(5) N-(L-Arginino)succinate <=> L-Arginine. N-(L-Arginino)succinate <=> Fumarate + L-Arginine (R01086, EC 4.3.2.1). Catalysed by argininosuccinate lyase: argH (LMOL312_2105).
(6) L-Arginine <=> CO2 + Ammonia. Reaction R13308. No gene is listed for this step.

## Phenylalanine biosynthesis, chorismate => phenylpyruvate => phenylalanine (module M00024, partly present)
(1) Chorismate <=> Prephenate (R01715, EC 5.4.99.5). Catalysed by chorismate mutase: aroH (LMOL312_1936); 3-deoxy-7-phosphoheptulonate synthase / chorismate mutase: LMOL312_1601.
(2) Prephenate <=> Phenylpyruvate. Prephenate <=> Phenylpyruvate + H2O + CO2 (R01373, EC 4.2.1.51). Catalysed by prephenate dehydratase: pheA (LMOL312_1534).
(3) Phenylpyruvate <=> L-Phenylalanine. L-Phenylalanine + 2-Oxoglutarate <=> Phenylpyruvate + L-Glutamate (R00694, EC 2.6.1.1, 2.6.1.9). Catalysed by aspartate aminotransferase: aspB-1 (LMOL312_1907); histidinol-phosphate aminotransferase: hisC.

## Further reactions
15-cis-Phytoene <=> all-trans-Phytofluene. 15-cis-Phytoene + Acceptor <=> all-trans-Phytofluene + Reduced acceptor (R09692, EC 1.3.99.28, 1.3.99.29, 1.3.99.31). Catalysed by phytoene desaturase: LMOL312_1001.
all-trans-Phytofluene <=> all-trans-zeta-Carotene. all-trans-Phytofluene + Acceptor <=> all-trans-zeta-Carotene + Reduced acceptor (R04787, EC 1.3.99.28, 1.3.99.29, 1.3.99.31). Catalysed by phytoene desaturase: LMOL312_1001.
all-trans-zeta-Carotene <=> all-trans-Neurosporene. all-trans-zeta-Carotene + Reduced acceptor + Oxygen <=> all-trans-Neurosporene + 2 H2O + Acceptor (R04798, EC 1.3.99.26, 1.3.99.28, 1.3.99.31). Catalysed by phytoene desaturase: LMOL312_1001.
all-trans-Neurosporene <=> Lycopene. all-trans-Neurosporene + Reduced acceptor + Oxygen <=> Lycopene + Acceptor + 2 H2O (R04800, EC 1.3.99.26, 1.3.99.31). Catalysed by phytoene desaturase: LMOL312_1001.
(S)-3-Hydroxy-3-methylglutaryl-CoA <=> (R)-Mevalonate. (R)-Mevalonate + CoA + 2 NAD+ <=> (S)-3-Hydroxy-3-methylglutaryl-CoA + 2 NADH + 2 H+ (R02081, EC 1.1.1.88). Catalysed by hydroxymethylglutaryl-CoA reductase: LMOL312_0827.
Hydrogen peroxide <=> Oxygen. 2 Hydrogen peroxide <=> Oxygen + 2 H2O (R00009, EC 1.11.1.6). Catalysed by catalase: kat (LMOL312_2753).
Glycine <=> L-Serine. 5,10-Methylenetetrahydrofolate + Glycine + H2O <=> Tetrahydrofolate + L-Serine (R00945, EC 2.1.2.1). Catalysed by glycine hydroxymethyltransferase: glyA (LMOL312_2499).
Glycine <=> Ammonia. Glycine + Tetrahydrofolate + NAD+ <=> 5,10-Methylenetetrahydrofolate + Ammonia + CO2 + NADH + H+ (R01221, EC 1.4.1.27). Catalysed by glycine cleavage system P protein (glycine dehydrogenase) subunit 1: gcvP1 (LMOL312_1345); glycine cleavage system P protein (glycine dehydrogenase) subunit 2: gcvP2 (LMOL312_1346); dihydrolipoyl dehydrogenase: pdhD (LMOL312_1056), LMOL312_1367; glycine cleavage system T protein (aminomethyltransferase): gcvT (LMOL312_1344); glycine cleavage system H protein: gcvH (LMOL312_2384).
5-Amino-6-(5'-phospho-D-ribitylamino)uracil <=> 5-Amino-6-(1-D-ribitylamino)uracil. 5-Amino-6-(5'-phospho-D-ribitylamino)uracil + H2O <=> 5-Amino-6-(1-D-ribitylamino)uracil + Orthophosphate (R07280, EC 3.1.3.104). Catalysed by 5-amino-6-(5-phospho-D-ribitylamino)uracil phosphatase: LMOL312_2281.
Riboflavin <=> FMN. ATP + Riboflavin <=> ADP + FMN (R00549, EC 2.7.1.26). Catalysed by riboflavin kinase / FMN adenylyltransferase: ribF (LMOL312_1325).
FMN <=> FAD. ATP + FMN <=> Diphosphate + FAD (R00161, EC 2.7.7.2). Catalysed by riboflavin kinase / FMN adenylyltransferase: ribF.
2-Methoxy-6-all-trans-polyprenyl-1,4-benzoquinol <=> 5-Methoxy-2-methyl-3-(all-trans-polyprenyl)benzene-1,4-diol. S-Adenosyl-L-methionine + 2-Methoxy-6-all-trans-polyprenyl-1,4-benzoquinol <=> S-Adenosyl-L-homocysteine + 5-Methoxy-2-methyl-3-(all-trans-polyprenyl)benzene-1,4-diol (R09737, EC 2.1.1.201). Catalysed by demethylmenaquinone methyltransferase / 2-methoxy-6-polyprenyl-1,4-benzoquinol methylase: menH.
D-Fructose 6-phosphate <=> D-Mannose 6-phosphate. D-Mannose 6-phosphate <=> D-Fructose 6-phosphate (R00772, EC 5.3.1.8). Catalysed by mannose-6-phosphate isomerase: LMOL312_2125.
D-Mannose 6-phosphate <=> D-Mannose 1-phosphate (R01818, EC 5.4.2.8). Catalysed by phosphomannomutase: LMOL312_0865.
Anthraniloyl-CoA <=> 2-Methylquinolin-4-ol. Anthraniloyl-CoA + 2 Malonyl-CoA <=> 2-Methylquinolin-4-ol + 3 CO2 + 3 CoA (R12049, EC 2.3.1.-). Catalysed by acyl carrier protein: acpA (LMOL312_1815).
Indoleglycerol phosphate <=> Indole. Indoleglycerol phosphate <=> Indole + D-Glyceraldehyde 3-phosphate (R02340, EC 4.2.1.20). Catalysed by tryptophan synthase alpha chain: trpA; tryptophan synthase beta chain: trpB.
L-Methionine <=> S-Adenosyl-L-methionine. Orthophosphate + Diphosphate + S-Adenosyl-L-methionine <=> ATP + L-Methionine + H2O (R00177, EC 2.5.1.6). Catalysed by S-adenosylmethionine synthetase: metK (LMOL312_1671).
Acetyl-CoA + Oxaloacetate <=> Citrate. Citrate + CoA <=> Acetyl-CoA + H2O + Oxaloacetate (R00351, EC 2.3.3.1, 2.3.3.5). Catalysed by citrate synthase: citZ (LMOL312_1567).
Citrate <=> cis-Aconitate. Citrate <=> cis-Aconitate + H2O (R01325, EC 4.2.1.3). Catalysed by aconitate hydratase: acnA (LMOL312_1643).
cis-Aconitate <=> Isocitrate. Isocitrate <=> cis-Aconitate + H2O (R01900, EC 4.2.1.3). Catalysed by aconitate hydratase: acnA.
Fe-coproporphyrin III <=> Heme. Fe-coproporphyrin III + 2 Hydrogen peroxide <=> Heme + 2 CO2 + 4 H2O (R11522, EC 1.3.98.5). Catalysed by hydrogen peroxide-dependent heme synthase: LMOL312_2129.
L-Arogenate <=> L-Phenylalanine. L-Arogenate <=> L-Phenylalanine + H2O + CO2 (R00691, EC 4.2.1.51). Catalysed by prephenate dehydratase: pheA.
L-Glutamate + L-Cysteine => gamma-L-Glutamyl-L-cysteine. ATP + L-Glutamate + L-Cysteine <=> ADP + Orthophosphate + gamma-L-Glutamyl-L-cysteine (R00894, EC 6.3.2.2). Catalysed by glutamate---cysteine ligase: gshAB (LMOL312_2738).
trans,trans-Farnesyl diphosphate <=> di-trans,poly-cis-Undecaprenyl diphosphate. trans,trans-Farnesyl diphosphate + 8 Isopentenyl diphosphate <=> di-trans,poly-cis-Undecaprenyl diphosphate + 8 Diphosphate (R06447, EC 2.5.1.31). Catalysed by undecaprenyl diphosphate synthase: uppS (LMOL312_1311).
trans,trans-Farnesyl diphosphate <=> all-trans-Heptaprenyl diphosphate. trans,trans-Farnesyl diphosphate + 4 Isopentenyl diphosphate <=> all-trans-Heptaprenyl diphosphate + 4 Diphosphate (R09247, EC 2.5.1.30). Catalysed by heptaprenyl diphosphate synthase component 1: hepS (LMOL312_1942); heptaprenyl diphosphate synthase component 2: hepT (LMOL312_1940).
Acyl-carrier protein + Malonyl-CoA <=> Malonyl-[acyl-carrier protein]. Malonyl-CoA + Acyl-carrier protein <=> CoA + Malonyl-[acyl-carrier protein] (R01626, EC 2.3.1.39). Catalysed by [acyl-carrier-protein] S-malonyltransferase: fabD (LMOL312_1817).
